Phosphatidylcholine Biosynthesis PC(18:2(9Z,12Z)/18:2(9Z,12Z)) (SMP0063860, PW064868)

Organism: Arabidopsis thaliana
Category: Metabolite Pathway / Metabolic

Description:
Phosphatidylcholines (PC) are a class of phospholipids that incorporate a phosphocholine headgroup into a diacylglycerol backbone. They are the most abundant phospholipid in eukaryotic cell membranes and has both structural and signalling roles. In eukaryotes, there exist two phosphatidylcholine biosynthesis pathways: the Kennedy pathway and the methylation pathway. The Kennedy pathway begins with the direct phosphorylation of free choline into phosphocholine followed by conversion into CDP-choline and subsequently phosphatidylcholine. It is the major synthesis route in animals. The methylation pathway involves the 3 successive methylations of phosphoethanolamine to form phosphocholine which is then funnelled into the Kennedy pathway to make phosphatidylcholine. In plants, phosphatidylcholine biosynthesis is implemented using a mix between the two pathways. An alternative of the methylation pathway uses phosphatidylethanolamine as a starting compound, but no enzyme has been found in Arabidopsis to catalyze the first methylation to form phosphatidyl-N-methylethanolamine. Many enzymes involved in this pathway are localized to the cell membrane but are not drawn as such for clarity. Instead, they are indicated with a dark green colour and appear to be free floating in the cytosol. The first reaction of the Kennedy pathway involves the membrane-localized enzyme choline/ethanolamine kinase catalyzing the conversion of choline into phosphocholine. Second, choline-phosphate cytidylyltransferase catalyzes the conversion of phosphocholine to CDP-choline. Last, choline/ethanolaminephosphotransferase, localized to the cell membrane, catalyzes phosphatidylcholine biosynthesis from CDP-choline. It requires either magnesium or manganese ions as cofactors. Note that phosphatidylcholine can be converted to either phosphocholine by a non-specific phospholipase or converted to choline by phospholipase D. Phosphocholine can also be converted to choline via phosphoethanolamine/phosphocholine phosphatase. The methylation pathway begins with serine decarboxylase catalyzing the biosynthesis of ethanolamine from serine. It requires pyridoxal 5'-phosphate as a cofactor. Next, choline/ethanolamine kinase, localized to the cell membrane, catalyzes the conversion of ethanolamine to phosphoethanolamine. Phosphoethanolamine N-methyltransferase (PEAMT), located in the cytosol, then catalyzes three sequential N-methylation steps to convert phosphoethanolamine to phosphocholine. PEAMT uses S-adenosyl-L-methionine as a methyl donor. Phosphocholine then enters the Kennedy pathway. Alternatively, in a subpathway parallel to the Kennedy pathway, phosphoethanolamine can be converted into phosphatidylethanolamine. Phosphatidylethanolamine is also synthesized from phosphatidylserine in the endoplasmic reticulum by phosphatidylserine decarboxylase. Note that phosphatidylethanolamine can be converted to either phosphoethanolamine by a non-specific phospholipase or converted to ethanolamine by phospholipase D. The two methylated intermediates N-methylethanolamine phosphate and N-dimethylethanolamine phosphate can also undergo reactions parallel to the Kennedy pathway to form the methylated intermediates of phosphatidylethanolamine (otherwise catalyzed by phosphatidyl-N-methylethanolamine N-methyltransferase, localized to the endoplasmic reticulum membrane, to form phosphatidylcholine).

Steps:
1. PS(18:2(9Z,12Z)/18:2(9Z,12Z)) => Carbon dioxide + PE(18:2(9Z,12Z)/18:2(9Z,12Z)); catalysed by phosphatidylserine decarboxylase proenzyme 3 (PSD3)
2. Transport: PE(18:2(9Z,12Z)/18:2(9Z,12Z)) [Endoplasmic Reticulum] => PE(18:2(9Z,12Z)/18:2(9Z,12Z)) [Cytoplasm]
3. Water + PE(18:2(9Z,12Z)/18:2(9Z,12Z)) => DG(18:2(9Z,12Z)/18:2(9Z,12Z)/0:0) + O-Phosphoethanolamine; catalysed by non-specific phospholipase C4 (NPC4)
4. O-Phosphoethanolamine + S-Adenosylmethionine => S-Adenosylhomocysteine + Hydrogen Ion + N-methylethanolamine phosphate; catalysed by phosphoethanolamine N-methyltransferase 1 (XPL1); EC 2.1.1.103
5. N-methylethanolamine phosphate + S-Adenosylmethionine => S-Adenosylhomocysteine + Hydrogen Ion + N-dimethylethanolamine phosphate; catalysed by phosphoethanolamine N-methyltransferase 1 (XPL1); EC 2.1.1.103
6. N-dimethylethanolamine phosphate + S-Adenosylmethionine => S-Adenosylhomocysteine + Hydrogen Ion + Phosphorylcholine; catalysed by phosphoethanolamine N-methyltransferase 1 (XPL1)
7. Water + Phosphorylcholine => Choline + Pyrophosphate; catalysed by phosphoethanolamine/phosphocholine phosphatase (PEPC1); EC 3.1.3.75
8. Choline + Adenosine triphosphate => Adenosine diphosphate + Phosphorylcholine; catalysed by choline/ethanolamine kinase (CK1)
9. Cytidine triphosphate + Phosphorylcholine => CDP-Choline + Pyrophosphate; catalysed by choline-phosphate cytidylyltransferase 1 (CCT1); EC 2.7.7.15
10. DG(18:2(9Z,12Z)/18:2(9Z,12Z)/0:0) + CDP-Choline => Cytidine monophosphate + PC(18:2(9Z,12Z)/18:2(9Z,12Z)) + Hydrogen Ion; catalysed by choline/ethanolaminephosphotransferase 1 (AAPT1); EC 2.7.8.2
11. Transport: PC(18:2(9Z,12Z)/18:2(9Z,12Z)) [Endoplasmic Reticulum] => PC(18:2(9Z,12Z)/18:2(9Z,12Z)) [Cytoplasm]
12. Water + PC(18:2(9Z,12Z)/18:2(9Z,12Z)) => DG(18:2(9Z,12Z)/18:2(9Z,12Z)/0:0) + Phosphorylcholine; catalysed by non-specific phospholipase C4 (NPC4)
13. Water + PC(18:2(9Z,12Z)/18:2(9Z,12Z)) => Hydrogen Ion + Choline + PA(18:2(9Z,12Z)/18:2(9Z,12Z)); catalysed by phospholipase D alpha (PLDALPHA1)
14. Cytidine triphosphate + Hydrogen Ion + N-dimethylethanolamine phosphate => CDP-N-dimethylethanolamine + Pyrophosphate; catalysed by choline-phosphate cytidylyltransferase 1 (CCT1); EC 2.7.7.-
15. DG(18:2(9Z,12Z)/18:2(9Z,12Z)/0:0) + CDP-N-dimethylethanolamine => Cytidine monophosphate + Hydrogen Ion + PE-NMe2(18:2(9Z,12Z)/18:2(9Z,12Z)); catalysed by choline/ethanolaminephosphotransferase 1 (AAPT1); EC 2.7.8.-
16. Transport: PE-NMe2(18:2(9Z,12Z)/18:2(9Z,12Z)) [Cytoplasm] => PE-NMe2(18:2(9Z,12Z)/18:2(9Z,12Z)) [Endoplasmic Reticulum]
17. PE-NMe2(18:2(9Z,12Z)/18:2(9Z,12Z)) + S-Adenosylmethionine => S-Adenosylhomocysteine + PC(18:2(9Z,12Z)/18:2(9Z,12Z)); catalysed by phosphatidyl-N-methylethanolamine N-methyltransferase (PLMT)
18. Cytidine triphosphate + Hydrogen Ion + N-methylethanolamine phosphate => CDP-N-methylethanolamine + Pyrophosphate; catalysed by choline-phosphate cytidylyltransferase 1 (CCT1); EC 2.7.7.57
19. DG(18:2(9Z,12Z)/18:2(9Z,12Z)/0:0) + CDP-N-methylethanolamine => Cytidine monophosphate + PE-NMe(18:2(9Z,12Z)/18:2(9Z,12Z)) + Hydrogen Ion; catalysed by choline/ethanolaminephosphotransferase 1 (AAPT1); EC 2.7.8.-
20. Transport: PE-NMe(18:2(9Z,12Z)/18:2(9Z,12Z)) [Cytoplasm] => PE-NMe(18:2(9Z,12Z)/18:2(9Z,12Z)) [Endoplasmic Reticulum]
21. PE-NMe(18:2(9Z,12Z)/18:2(9Z,12Z)) + S-Adenosylmethionine => S-Adenosylhomocysteine + PE-NMe2(18:2(9Z,12Z)/18:2(9Z,12Z)); catalysed by phosphatidyl-N-methylethanolamine N-methyltransferase (PLMT)
22. Cytidine triphosphate + O-Phosphoethanolamine => CDP-Ethanolamine + Pyrophosphate; catalysed by ethanolamine-phosphate cytidylyltransferase (PECT1); EC 2.7.7.14
23. DG(18:2(9Z,12Z)/18:2(9Z,12Z)/0:0) + CDP-Ethanolamine => Cytidine monophosphate + PE(18:2(9Z,12Z)/18:2(9Z,12Z)); catalysed by choline/ethanolaminephosphotransferase 1 (AAPT1)
24. Water + PE(18:2(9Z,12Z)/18:2(9Z,12Z)) => Ethanolamine + PA(18:2(9Z,12Z)/18:2(9Z,12Z)); catalysed by phospholipase D alpha (PLDALPHA1)
25. Ethanolamine + Adenosine triphosphate => Adenosine diphosphate + Hydrogen Ion + O-Phosphoethanolamine; catalysed by choline/ethanolamine kinase (CK1); EC 2.7.1.82
26. Hydrogen Ion + L-Serine => Ethanolamine + Carbon dioxide; catalysed by serine decarboxylase (EMB1075); EC 4.1.1.-

Proteins:
choline-phosphate cytidylyltransferase 1 (CCT1, Q9ZV56); choline/ethanolamine kinase (CK1, Q9M9H6); serine decarboxylase (EMB1075, Q9MA74); phosphoethanolamine/phosphocholine phosphatase (PEPC1, Q9FZ62); phosphoethanolamine N-methyltransferase 1 (XPL1, Q9FR44); phospholipase D alpha (PLDALPHA1, Q38882); phosphatidyl-N-methylethanolamine N-methyltransferase (PLMT, Q9SAH5); phosphatidylserine decarboxylase proenzyme 3 (PSD3, A4GNA8); non-specific phospholipase C4 (NPC4, Q9SRQ7); choline/ethanolaminephosphotransferase 1 (AAPT1, O82567); ethanolamine-phosphate cytidylyltransferase (PECT1, Q9ZVI9)

Metabolites:
Adenosine diphosphate; Adenosine triphosphate; CDP-Choline; CDP-Ethanolamine; CDP-N-dimethylethanolamine; CDP-N-methylethanolamine; Carbon dioxide; Choline; Cytidine monophosphate; Cytidine triphosphate; DG(18:2(9Z,12Z)/18:2(9Z,12Z)/0:0); Ethanolamine; Hydrogen Ion; L-Serine; N-dimethylethanolamine phosphate; N-methylethanolamine phosphate; O-Phosphoethanolamine; PA(18:2(9Z,12Z)/18:2(9Z,12Z)); PC(18:2(9Z,12Z)/18:2(9Z,12Z)); PE(18:2(9Z,12Z)/18:2(9Z,12Z)); PE-NMe(18:2(9Z,12Z)/18:2(9Z,12Z)); PE-NMe2(18:2(9Z,12Z)/18:2(9Z,12Z)); PS(18:2(9Z,12Z)/18:2(9Z,12Z)); Phosphorylcholine; Pyrophosphate; S-Adenosylhomocysteine; S-Adenosylmethionine; Water

References:
PMID 25966764, PMID 22024570, PMID 22791820, PMID 17189343, PMID 22303259, PMID 15147879, PMID 11461929, PMID 23995083